One subsystem of Path2Models BMID000000141304, a genome-scale metabolic model of Escherichia coli (strain K12 / DH10B): 13 reactions and 11 genes.
The model assigns no subsystems; reactions are grouped by the KEGG pathway of their KEGG reaction, so a group may be only a fragment of its pathway. Arrows are two-way because the pipeline did not curate directions.

1. L-cysteine:[ThiI] sulfurtransferase, EC 2.8.1.7
   L-cysteine zwitterion + [Enzyme]-cysteine ⇌ L-alanine zwitterion + [Enzyme]-S-sulfanylcysteine  (intracellular)
   Genes: ECDH10B_1814 or ECDH10B_2697

2. R07461
   [Enzyme]-S-sulfanylcysteine + C15813 ⇌ C15814  (intracellular)
   Genes: ECDH10B_0379

3. ATP:4-methyl-5-(2-hydroxyethyl)-thiazole 2-phosphotransferase, EC 2.7.1.50
   H(+) + ADP + 4-methyl-5-(2-phosphonatooxyethyl)thiazole(2-) ⇌ ATP + 5-(2-hydroxyethyl)-4-methylthiazole  (intracellular)
   Genes: ECDH10B_2257

4. ATP:4-amino-2-methyl-5-phosphomethylpyrimidine phosphotransferase, EC 2.7.4.7
   2-Methyl-4-amino-5-hydroxymethylpyrimidine diphosphate + ADP ⇌ ATP + 4-amino-2-methyl-5-phosphonatomethylpyrimidine(2-)  (intracellular)
   Genes: ECDH10B_2256

5. ATP:4-amino-5-hydroxymethyl-2-methylpyrimidine 5-phosphotransferase, EC 2.7.1.49
   H(+) + ADP + 4-amino-2-methyl-5-phosphonatomethylpyrimidine(2-) ⇌ ATP + 4-amino-5-hydroxymethyl-2-methylpyrimidine  (intracellular)
   Genes: ECDH10B_2256

6. R03472
   4-amino-5-hydroxymethyl-2-methylpyrimidine ⇌ 5-amino-1-(5-phosphonato-D-ribosyl)imidazol-3-ium  (intracellular)
   Genes: ECDH10B_4183

7. 2-methyl-4-amino-5-hydroxymethylpyrimidine-diphosphate:4-methyl-5-(2-phosphoethyl)-thiazole 2-methyl-4-aminopyridine-5-methenyltransferase, EC 2.5.1.3
   H(+) + 2-Methyl-4-amino-5-hydroxymethylpyrimidine diphosphate + 4-methyl-5-(2-phosphonatooxyethyl)thiazole(2-) ⇌ diphosphate(3-) + thiamine(1+) monophosphate(2-)  (intracellular)
   Genes: ECDH10B_4182

8. ATP:[ThiS] adenylyltransferase, EC 2.7.7.73
   diphosphate(3-) + C15813 ⇌ C15810 + ATP  (intracellular)
   Genes: ECDH10B_4181

9. ATP:thiamin-phosphate phosphotransferase, EC 2.7.4.16
   ATP + thiamine(1+) monophosphate(2-) ⇌ ADP + Thiamine diphosphate  (intracellular)
   Genes: ECDH10B_0373

10. Thiamin diphosphate phosphohydrolase, EC 3.6.1.15
   H2O + Thiamine diphosphate ⇌ H(+) + thiamine(1+) monophosphate(2-) + phosphate  (intracellular)
   Genes: ECDH10B_0373

11. ATP:thiamine phosphotransferase, EC 2.7.1.89
   H(+) + thiamine(1+) monophosphate(2-) + ADP ⇌ ATP + Thiamine  (intracellular)
   Genes: ECDH10B_1178

12. thiamin monophosphate phosphohydrolase, EC 3.1.3.-
   H2O + thiamine(1+) monophosphate(2-) ⇌ phosphate + Thiamine  (intracellular)
   Genes: ECDH10B_1178

13. 1-Deoxy-D-xylulose-5-phosphate pyruvate-lyase (carboxylating), EC 2.2.1.7
   H(+) + pyruvate + D-glyceraldehyde 3-phosphate ⇌ CO(2) + 1-deoxy-D-xylulose 5-phosphate(2-)  (intracellular)
   Genes: ECDH10B_0376

Genes: ECDH10B_0373, ECDH10B_1178, ECDH10B_0379, ECDH10B_1814, ECDH10B_2697, ECDH10B_4181, ECDH10B_4183, ECDH10B_2257, ECDH10B_2256, ECDH10B_4182, ECDH10B_0376

Subsystem: Thiamine metabolism